Glutamate metabolism in an organism or community that the file does not name
Subsystem of SRR9206319.asm1 (Gibbons-Lab/2021_microbiome_course_data), a genome-scale metabolic model of an organism or community that the file does not name. It holds 8 reactions and 17 genes.
The model file names no subsystems; reactions are grouped by the subsystem or pathway that their identifiers have in BiGG, VMH, KEGG or MetaCyc, so a group may be only a fragment of its pathway.

- L-Glutamine + H2O → L-Glutamate + Ammonium in the periplasm. Glutaminase (EC 1.4.1.13, 1.4.7.1, 3.5.1.2, 3.5.1.38, 4.3.3.6, 6.3.4.2, 6.3.5.2, 6.3.5.4, 6.3.5.5), encoded by k141_31_4 or k141_436_22.
- ATP + L-Glutamate + Ammonium → ADP + L-Glutamine + H+ + Phosphate in the cytosol. Glutamine synthetase (EC 6.3.1.2), encoded by k141_603_1.
- L-Glutamine + H2O → L-Glutamate + Ammonium in the cytosol. Glutaminase (EC 1.4.1.13, 1.4.7.1, 3.5.1.2, 3.5.1.38, 4.3.3.6, 6.3.4.2, 6.3.5.2, 6.3.5.4, 6.3.5.5), encoded by k141_188_15 or k141_227_9 or k141_31_4 or k141_41_4 or k141_436_28 or k141_503_6 or k141_503_7 or k141_94_44.
- L-Glutamate + H+ → 4-Aminobutanoate + CO2 in the cytosol. Glutamate Decarboxylase (EC 4.1.1.15), encoded by k141_529_15 or k141_94_45.
- L-Glutamate + H2O + Nicotinamide adenine dinucleotide ⇌ 2-Oxoglutarate + H+ + Nicotinamide adenine dinucleotide - reduced + Ammonium in the cytosol. Glutamate dehydrogenase  NAD (EC 1.4.1.2, 1.4.1.3, 1.4.1.4), encoded by k141_404_21.
- L-Glutamate + H2O + Nicotinamide adenine dinucleotide phosphate ⇌ 2-Oxoglutarate + H+ + Nicotinamide adenine dinucleotide phosphate - reduced + Ammonium in the cytosol. Glutamate dehydrogenase (NADP) (EC 1.4.1.13, 1.4.1.3, 1.4.1.4), encoded by k141_404_21 or (k141_188_15 and k141_503_10).
- 2-Oxoglutarate + L-Glutamine + H+ + Nicotinamide adenine dinucleotide - reduced → 2 L-Glutamate + Nicotinamide adenine dinucleotide in the cytosol. Glutamate synthase  NADH2 (EC 1.4.1.14), encoded by k141_188_15 or k141_503_10 or k141_578_31 or (k141_503_10 and k141_503_11) or (k141_503_10 and k141_532_8).
- 2-Oxoglutarate + L-Glutamine + H+ + Nicotinamide adenine dinucleotide phosphate - reduced → 2 L-Glutamate + Nicotinamide adenine dinucleotide phosphate in the cytosol. Glutamate synthase (NADPH) (EC 1.4.1.13), encoded by k141_188_15 or k141_503_10 or k141_578_31 or (k141_188_15 and k141_503_10) or (k141_503_10 and k141_503_11).

Genes: k141_603_1, k141_529_15, k141_94_45, k141_404_21, k141_188_15, k141_503_10, k141_227_9, k141_31_4, k141_41_4, k141_436_28, k141_503_6, k141_503_7, k141_94_44, k141_436_22, k141_578_31, k141_503_11, k141_532_8